Vitamin B6 metabolism in Chroococcidiopsis thermalis PCC 7203
Subsystem of Path2Models BMID000000142554, a genome-scale metabolic model of Chroococcidiopsis thermalis PCC 7203. It holds 8 reactions and 6 genes.
The model assigns no subsystems; reactions are grouped by the KEGG pathway of their KEGG reaction, so a group may be only a fragment of its pathway. Arrows are two-way because the pipeline did not curate directions.

reaction | equation | compartment | EC | gene rule | PMID
MNXR14875_i: Pyridoxamine:oxygen oxidoreductase (deaminating) | H2O + dioxygen + pyridoxaminium(1+) ⇌ NH4(+) + hydrogen peroxide + pyridoxal | intracellular | 1.4.3.5 | Chro_4970 | -
MNXR4532_i: Pyridoxamine-5'-phosphate:oxygen oxidoreductase (deaminating) | H2O + pyridoxamine 5'-phosphate(1-) + dioxygen ⇌ NH4(+) + pyridoxal 5'-phosphate + hydrogen peroxide | intracellular | 1.4.3.5 | Chro_4970 | -
MNXR4138_i: Pyridoxine 5-phosphate:oxygen oxidoreductase | dioxygen + pyridoxine 5'-phosphate(2-) ⇌ pyridoxal 5'-phosphate + hydrogen peroxide | intracellular | 1.4.3.5 | Chro_4970 | -
MNXR4540_i: Pyridoxine:oxygen oxidoreductase (deaminating) | dioxygen + pyridoxine ⇌ hydrogen peroxide + pyridoxal | intracellular | 1.1.3.12, 1.4.3.5 | Chro_4970 | -
MNXR6914_i: Pyridoxine:NADP+ 4-oxidoreductase | H(+) + pyridoxal + NADPH ⇌ pyridoxine + NADP(+) | intracellular | 1.1.1.65 | Chro_4970 | -
MNXR56517_i: NAD-dependent threonine 4-phosphate dehydrogenase | 2 H(+) + NADH(2-) + (2S)-2-amino-3-oxo-4-(phosphonatooxy)butanoate ⇌ 4-(phosphonooxy)-L-threonine + NAD(+) | intracellular | 1.1.1.262 | Chro_2045 | -
MNXR239_i: O-Phospho-4-hydroxy-L-threonine phospho-lyase (adding water) | H2O + 4-(phosphonooxy)-L-threonine ⇌ 4-hydroxy-L-threonine + phosphate | intracellular | 4.2.3.1 | Chro_1312 or Chro_2041 | -
MNXR8716_i: pyridoxine 5'-phosphate synthase | H(+) + 2 H2O + pyridoxine 5'-phosphate(2-) + phosphate ⇌ 3-ammonio-2-oxopropyl phosphate(1-) + 1-deoxy-D-xylulose 5-phosphate(2-) | intracellular | 2.6.99.2 | Chro_1385 or Chro_4954 | -